Cardiolipin Biosynthesis CL(a-13:0/17:0/19:0/25:0) (SMP0302274)

Organism: Mus musculus
Category: Metabolite Pathway / Metabolic

Description
Cardiolipin (CL) is an important component of the inner mitochondrial membrane where it constitutes about 20% of the total lipid composition. It is essential for the optimal function of numerous enzymes that are involved in mitochondrial energy metabolism (Wikipedia). Cardiolipin biosynthesis occurs mainly in the mitochondria, but there also exists an alternative synthesis route for CDP-diacylglycerol that takes place in the endoplasmic reticulum. This second route may supplement this pathway. All membrane-localized enzymes are coloured dark green in the image. First, dihydroxyacetone phosphate (or glycerone phosphate) from glycolysis is used by the cytosolic enzyme glycerol-3-phosphate dehydrogenase [NAD(+)] to synthesize sn-glycerol 3-phosphate. Second, the mitochondrial outer membrane enzyme glycerol-3-phosphate acyltransferase esterifies an acyl-group to the sn-1 position of sn-glycerol 3-phosphate to form 1-acyl-sn-glycerol 3-phosphate (lysophosphatidic acid or LPA). Third, the enzyme 1-acyl-sn-glycerol-3-phosphate acyltransferase converts LPA into phosphatidic acid (PA or 1,2-diacyl-sn-glycerol 3-phosphate) by esterifying an acyl-group to the sn-2 position of the glycerol backbone. PA is then transferred to the inner mitochondrial membrane to continue cardiolipin synthesis. Fourth, magnesium-dependent phosphatidate cytidylyltransferase catalyzes the conversion of PA into CDP-diacylglycerol. Fifth, CDP-diacylglycerol--glycerol-3-phosphate 3-phosphatidyltransferase synthesizes phosphatidylglycerophosphate (PGP). Sixth, phosphatidylglycerophosphatase and protein-tyrosine phosphatase dephosphorylates PGP to form phosphatidylglycerol (PG). Last, cardiolipin synthase catalyzes the synthesis of cardiolipin by transferring a phosphatidyl group from a second CDP-diacylglycerol to PG. It requires a divalent metal cation cofactor.

References
PMID 3027100, PMID 3755721, PMID 3015943, PMID 1721057, PMID 16682971, PMID 16141072